pair10_40-400REF (csiro/PLUM), a genome-scale metabolic model of Pseudomonas aeruginosa PAO1: subsystems with one or two reactions
The model file names no subsystems; reactions are grouped by the subsystem or pathway that their identifiers have in BiGG, VMH, KEGG or MetaCyc, so a group may be only a fragment of its pathway.

Alanine and Aspartate Metabolism
1. asparagine synthase (glutamine-hydrolysing), EC 6.3.5.4
   L-Aspartate + ATP + L-Glutamine + H2O => AMP + L-Asparagine + L-Glutamate + Diphosphate + H+  (cytosol)
   Genes: phzH or PA3459 or PA2084

Lipopolysaccharide Biosynthesis / Recycling
1. ADP-D-glycero-D-manno-heptose epimerase, EC 5.1.3.20
   ADP-D-glycero-D-manno-heptose => ADP-L-glycero-D-manno-heptose  (cytosol)
   Genes: rfaD or rfaD

Threonine and Lysine Metabolism
1. succinyl-diaminopimelate desuccinylase, EC 3.5.1.18
   N-Succinyl-LL-2,6-diaminoheptanedioate + H2O => LL-2,6-Diaminoheptanedioate + Succinate  (cytosol)
   Genes: dapE

Folate Metabolism
1. methylenetetrahydrofolate dehydrogenase (NADP), EC 1.5.1.5
   5,10-Methylenetetrahydrofolate + NADP+ <=> 5,10-Methenyltetrahydrofolate + NADPH  (cytosol)
   Genes: folD

Cysteine Metabolism
1. sulfite reductase (NADPH2), EC 1.8.1.2
   Hydrogen sulfide + 3 H2O + 3 NADP+ <=> Sulfite + 4 H+ + 3 NADPH  (cytosol)
   Genes: cysI or PA2906 or PA4130

Peptidoglycan Metabolism
1. Peptidoglycan subunit synthesis
   Undecaprenyl-diphospho-N-acetylmuramoyl-(N-acetylglucosamine)-L-alanyl-D-glutamyl-meso-2,6-diaminopimeloyl-D-alanyl-D-alanine => Peptidoglycan subunit of Escherichia coli + Undecaprenyl diphosphate + H+  (cytosol)

Histidine metabolism
1. histidinol-phosphatase, EC 3.1.3.15
   L-Histidinol phosphate + H2O => L-Histidinol + Phosphate  (cytosol)
   Genes: PA0006 or PA1616

Transport
1. sulfate transport via ABC system, EC 3.6.3.25
   Sulfate [extracellular space] + ATP [cytosol] + H2O [cytosol] => Sulfate [cytosol] + ADP [cytosol] + H+ [cytosol] + Phosphate [cytosol]
   Genes: cysA and cysP and cysT and cysW and sbp

Tetrahydramethanopterin Biosynthesis
1. dihydropteroate synthase
   2-Amino-4-hydroxy-6-hydroxymethyl-7,8-dihydropteridine diphosphate + 4-Aminobenzoate => Dihydropteroate + Diphosphate  (cytosol)
   Genes: folP

Expanded Phospholipid metabolism
1. PSSA2 hs 16 0 20 4
   Pe hs 16 0 20 4 + L-Serine => Ethanolamine + Ps hs 16 0 20 4  (cytosol)
2. PSSA2 hs 16 0 18 2
   Phosphatidylethanolamine (homo sapiens, C16:0, C18:2) + L-Serine => Ps hs 16 0 18 2 + Ethanolamine  (cytosol)

Propanoate metabolism
1. Malonyl-CoA decarboxylase, EC 4.1.1.9
   Malonyl CoA C24H33N7O19P3S => Acetyl-CoA + CO2  (cytosol)
2. 3-oxopropionyl-CoA:NAD+ oxidoreductase
   H+ + Malonyl CoA C24H33N7O19P3S + NADPH => 3-oxopropionyl-CoA + H2O + NADP+  (cytosol)

Pyrimidine metabolism
1. RNTR3_2
   Reduced FMN + CTP => DCTP C9H12N3O13P3 + flavin mononucleotide + H2O  (cytosol)

ANDROGEN AND ESTROGEN SYNTHESIS AND METABOLISM
1. Delta4-3-Oxosteroid 5Beta-Reductase
   Androst-4-ene-3,17-dione + H+ + NADPH => 5alpha-androstane-3,17-dione + NADP+  (cytosol)

Steroid Metabolism
1. Steroid sulfotransferase, EC 2.8.2.2
   3'-Phosphoadenylyl sulfate + Prgnlone c => Adenosine 3',5'-bisphosphate + Pregnenolone sulfate + H+  (cytosol)
2. Hydroxylation of Androst-4-Ene-3, 17-Dione
   Androst-4-ene-3,17-dione + H+ + NADPH + O2 => 19-Hydroxyandrost-4-Ene-3,17-Dione + H2O + NADP+  (cytosol)

Carbohydrates and related molecules
1. Galactarate dehydratase, EC 4.2.1.42
   D Galactarate C6H8O8 => 5 Dehydro 4 deoxy D glucarate C6H6O7 + H2O  (cytosol)
2. Alcohol dehydrogenase  L glyceraldehyde to glycerol  NADP, EC 1.1.1.372
   L Glyceraldehyde C3H6O3 + H+ + NADPH => Glycerol + NADP+  (cytosol)

tRNA charging
1. Asparaginyl-tRNA synthetase, EC 6.1.1.22
   TRNA Asn C10H17O10PR2 + L-Asparagine + ATP => L-Asparaginyl-tRNA(Asn) + AMP + Diphosphate  (cytosol)

Purine metabolism
1. Nucleoside-diphophate kinase (ATP:IDP)
   DIDP; 2'-deoxyinosine-5'-diphosphate(3-) + ATP + H+ => DITP(4-) + ADP  (cytosol)
2. AP3S
   ADP + ATP + 4 H+ => P1,P3-Bis(5-adenosyl) triphosphate + Diphosphate  (cytosol)

Energy Metabolism
1. NAD:FAD oxidoreductase
   FADH2 + Ferredoxin (reduced form 4:2) + 2 NAD+ => FAD + Ferredoxin (oxidized form 4:2) + 2 NADH  (cytosol)

Cofactor and Prosthetic Group Metabolism
1. Pyridoxal kinase
   Pyridoxal + ATP => Pyridoxal 5'-phosphate + ADP  (cytosol)
2. Fe-coproporphyrin III oxidase/dehydrogenase
   Fe-Coproporphyrin III + 2 S-Adenosyl-L-methionine => 2 5'-Deoxyadenosine + Protoheme C34H30FeN4O4 + 2 CO2 + 4 H+ + 2 L-Methionine  (cytosol)

Urea degradation
1. Urea carboxylase, EC 6.3.4.6
   Bicarbonate + Urea CH4N2O + ATP => Allophanate C2H3N2O3 + ADP + 2 H+ + Phosphate  (cytosol)

Photosynthesis/respiration
1. Pigment de-excitation (xanthophylls)
   Zeaxanthin (excited) => Photon energy loss (heat/fluorescence) + Zeaxanthin  (cytosol)

Carotenoid biosynthesis
1. Zeaxanthin hydroxylase (caloxanthin forming)
   H+ + NADPH + O2 + Zeaxanthin => Caloxanthin + H2O + NADP+  (cytosol)

Biotin metabolism
1. Holocarboxylase synthestase (biotin protein ligase)
   Apocarboxylase (Lys residue) + Biotinyl 5 AMP C20H27N7O9PS => Holocarboxylase (biotin covalent bound to Lys residue of apoC) + AMP + H+  (cytosol)

Lysine biosynthesis
1. Dihydrodipicolinate reductase (NADH) reversible, EC 1.3.1.26
   2,3-Dihydrodipicolinate + H+ + NADH => 2,3,4,5-Tetrahydrodipicolinate + NAD+  (cytosol)

Biomass and maintenance functions
1. Biomass for a producing cell line
   0.567734 L-Alanine + 0.0347696 Chsterol c + 0.00265142 Cardiolipin + 0.105033 L-Cysteine + 0.0133634 DATP C10H12N5O12P3 + 0.00940217 DGTP C10H12N5O13P3 + 0.0133634 DTTP C10H13N2O14P3 + 0.602624 Glycine + 0.0256859 Glycogen, structure 2 (glycogenin-1,6-{7[1,4-Glc], 4[1,4-Glc]}) + 0.0410411 GTP C10H12N5O14P3 + 0.278338 L-Isoleucine + 0.540177 L-Leucine + 0.490052 L-Lysine + 0.133476 L-Methionine + 0.000687405 Phosphatidate(2-) + 0.00726685 1-phosphatidyl-1D-myo-inositol(1-) + 0.0520464 Phosphatidylcholine + 0.0199347 Phosphatidylethanolamine + 0.000589204 Phosphatidylglycerol(1-) + 0.280725 L-Proline + 0.00657945 Phosphatidylserine + 0.00854346 Sphingomyelin betaine + 0.00433238 Triglyceride + 0.322836 L-Threonine + 0.165929 L-Tyrosine + 0.407859 L-Valine + 0.0223809 Cholesterol ester + 0.312162 L-Arginine + 0.264078 L-Asparagine + 0.32562 L-Aspartate + 29.872 ATP + 0.0388163 CTP + 0.00940217 DCTP C9H12N3O13P3 + 0.446519 L-Glutamine + 0.383359 L-Glutamate + 23.406 H2O + 0.121635 L-Histidine + 0.236049 L-Phenylalanine + 0.408331 L-Serine + 0.0318233 L-Tryptophan + 0.0340401 UTP => 29.8303 ADP + 29.8303 H+ + 29.8303 Phosphate + 0.201108 Diphosphate  (cytosol)
2. Biomass for a producing cell line
   0.567734 L-Alanine + 0.312162 L-Arginine + 0.264078 L-Asparagine + 0.32562 L-Aspartate + 29.872 ATP + 0.0347696 Chsterol c + 0.00265142 Cardiolipin + 0.0388163 CTP + 0.105033 L-Cysteine + 0.00133634 DATP C10H12N5O12P3 + 0.00940217 DCTP C9H12N3O13P3 + 0.00940217 DGTP C10H12N5O13P3 + 0.0133634 DTTP C10H13N2O14P3 + 0.446519 L-Glutamine + 0.383359 L-Glutamate + 0.602624 Glycine + 0.0256859 Glycogen, structure 2 (glycogenin-1,6-{7[1,4-Glc], 4[1,4-Glc]}) + 0.0410411 GTP C10H12N5O14P3 + 23.406 H2O + 0.121635 L-Histidine + 0.278338 L-Isoleucine + 0.540177 L-Leucine + 0.490052 L-Lysine + 0.133476 L-Methionine + 0.000687405 Phosphatidate(2-) + 0.00726685 1-phosphatidyl-1D-myo-inositol(1-) + 0.0520464 Phosphatidylcholine + 0.0199347 Phosphatidylethanolamine + 0.000589204 Phosphatidylglycerol(1-) + 0.236049 L-Phenylalanine + 0.280725 L-Proline + 0.00657945 Phosphatidylserine + 0.408331 L-Serine + 0.00854346 Sphingomyelin betaine + 0.00433238 Triglyceride + 0.322836 L-Threonine + 0.0318233 L-Tryptophan + 0.165929 L-Tyrosine + 0.0340401 UTP + 0.407859 L-Valine + 0.0223809 Cholesterol ester => 29.8303 ADP + 29.8303 H+ + 29.8303 Phosphate + 0.201108 Diphosphate  (cytosol)

Pyruvate metabolism
1. Pyruvate formate lyase, EC 2.3.1.54
   Pyruvate + CoA => Formate + Acetyl-CoA  (cytosol)
2. Aldose reductase (acetol)
   Acetol cytosol + H+ + NADPH => (S)-Propane-1,2-diol + NADP+  (cytosol)

Redox Metabolism
1. FRDO3r
   Reduced adrenal ferredoxin + 2 NAD+ => Oxidized adrenal ferredoxin + 2 NADH  (cytosol)

Drug metabolism - other enzymes
1. Alpha-fluoro-beta-ureidopropionic acid amidohydrolase, EC 3.5.1.6
   Alpha-Fluoro-beta-ureidopropionic acid + H2O + H+ => Alpha-Fluoro-beta-alanine + Ammonium + CO2  (cytosol)

Phospholipid Biosynthesis
1. 1 phosphatidylinositol 4 5 bisphosphate 5 phosphatase  yeast specific
   0.01 1 Phosphatidyl D myo inositol 4 5 bisphosphate yeast specific C4140H7444O1900P300 + H2O => 0.01 Phosphatidyl 1D myo 4 inositol yeast specific C4140H7544O1600P200 + Phosphate  (cytosol)

Galactose metabolism
1. Galactosylglycerol galactohydrolase, EC 3.2.1.22
   Galactosylglycerol C9H18O8 + H2O => D-Galactose + Glycerol  (cytosol)

Murein lpp biosynthesis
1. O-acyl Transferase - murein
   Glyceryl Braun prolipoprotein + Phosphatidylethanolamine (dihexadecanoyl, n-C16:0) => 2-Acyl-sn-glycero-3-phosphoethanolamine (n-C16:0) + Diglyceride Braun prolipoprotein  (cytosol)

Glycine, serine and threonine metabolism
1. APDH
   2-aminoprop-2-enoate + H2O + H+ => Ammonium + Pyruvate  (cytosol)

Fructose and mannose metabolism
1. ABFPT2
   Beta-D-fructose + ATP => D-Fructose 6-phosphate + ADP + H+  (cytosol)
2. D Fructose 1 phosphate D glyceraldehyde 3 phosphate lyase, EC 4.1.2.13
   D-Fructose 1-phosphate => Dihydroxyacetone phosphate + D-Glyceraldehyde  (cytosol)

Homogentisate Pathway
1. L-Phenylalanine,tetrahydrobiopterin:oxygen oxidoreductase (4-hydroxylating) Phenylalanine, tyrosine and tryptophan biosynthesis EC:1.14.16.1, EC 1.14.16.4
   Tetrahydrobiopterin + O2 + L-Phenylalanine => 6,7-Dihydrobiopterin + H2O + L-Tyrosine  (cytosol)

Terpenoid Biosynthesis
1. Nonaprenyl-diphosphate synthase (gyeranyl-diphosphate specific)
   Geranyl diphosphate + 7 Isopentenyl diphosphate => All-trans-Nonaprenyl diphosphate + 7 Diphosphate  (cytosol)

Starch and sucrose metabolism
1. Beta-glucosidase, EC 3.2.1.21, 3.2.1.74
   Cellobiose + H2O => 2 D-Glucose  (cytosol)

Cyanoamino acid metabolism
1. GGGTPP2
   3-Aminopropiononitrile + L-Glutamate + H+ => Gamma-Glutamyl-beta-aminopropiononitrile  (cytosol)

Selenoamino acid metabolism
1. RN0001
   Selenomethionine + H+ + NADPH + O2 => Selenomethionine se-oxide + H2O + NADP+  (cytosol)
2. Selenocysteine lyase
   Dithiothreitol + Selenocysteine => Oxidized dithiothreitol + Selenide + L-Alanine + H+  (cytosol)

Terpenoid backbone biosynthesis
1. MVNOR
   (R)-mevalonate + CoA + NAD+ => Hydroxymethylglutaryl CoA C27H39N7O20P3S + 4 H+ + NADH  (cytosol)

Taurine and hypotaurine metabolism
1. Cysteinesulfinic acid oxidase
   2 3-Sulfino-L-alanine + 2 H+ + O2 => 2 L-Cysteate  (cytosol)

Fatty Acid Degradation
1. Acyl-CoA dehydrogenase (octanoyl-CoA), EC 1.3.99.3
   Octanoyl-CoA (n-C8:0CoA) + NAD+ => Trans-Oct-2-enoyl-CoA + H+ + NADH  (cytosol)

Expanded DAG metabolism
1. GPAM hs 18 1
   Glycerol 3-phosphate + Octadecenoyl-CoA (n-C18:1CoA) => Alpha hs 18 1 + CoA  (cytosol)
2. LPS2 18 0 18 0
   Dag hs 18 0 18 0 + H2O => Monoacylglycerol 2 (homo sapiens C18:0) cytosol + Octadecanoate (n-C18:0) + H+  (cytosol)

Complex Alcohol Metabolism
1. Aldehyde dehydrogenase  isoamyl alcohol  NADP, EC 1.1.1.265
   3 Methylbutanal C5H10O + H+ + NADPH => Isoamyl alcohol C5H12O + NADP+  (cytosol)

mycobactin biosynthesis
1. MBTA3
   Acetoacetate + N6-Hydroxy-L-lysine + N6-Hydroxy-L-lysine coupled to malonyl group + Salicylate + 3 H+ + NADH + L-Threonine => Mycobactin with malonyl group + 6 H2O + NAD+  (cytosol)

Cofactor biosynthesis: Carnitine biosynthesis
1. Trimethyl lysine methyltransferase
   3 S-Adenosyl-L-methionine + L-Lysine => N6,N6,N6-Trimethyl-L-lysine + 3 S-Adenosyl-L-homocysteine + 3 H+  (cytosol)

Carnitine shuttle
1. Carnitine O-palmitoyltransferase
   Adrenyl coenzyme A + L-Carnitine => Adrenyl carnitine + CoA  (cytosol)

Methionine and cysteine metabolism
1. Methionine Transaminase
   L-Methionine + Pyruvate => 4-Methyl-Thio-Oxo-Butyrate + L-Alanine  (cytosol)

Valine, leucine, and isoleucine metabolism
1. IBHH
   2 methylbutyraldehyde C5H10O + NADH => Isobutanol + H+ + NAD+  (cytosol)

Pentose phosphate pathway
1. Glucose 6-phosphate dehydrogenase, EC 1.1.1.363, 1.1.1.49
   D-Glucose 6-phosphate + NADP+ => 6-phospho-D-glucono-1,5-lactone + H+ + NADPH  (cytosol)
2. Beta-D-Glucose-6-phosphate NADP+ 1-oxoreductase, EC 1.1.1.363, 1.1.1.49
   Beta D glucose 6 phosphate C6H11O9P + NADP+ => 6-phospho-D-glucono-1,5-lactone + H+ + NADPH  (cytosol)

Amino acids and related molecules
1. L amino acid ligase  ala trp
   L-Alanine + ATP + L-Tryptophan => Ala Trp C14H17N3O3 + ADP + H+ + Phosphate  (cytosol)

Membrane Metabolism
1. GGLUCT2
   5 L Glutamyl L alanine C8H13N2O5 => 5-Oxoproline + L-Alanine  (cytosol)

Alternate Carbon and Nitrogen source, D Amino acids Metabolism
1. Methionine racemase
   L-Methionine => D-Methionine  (cytosol)

Nitrogen metabolism
1. Agmatine deaminase, EC 3.5.3.12
   Agmatine + H2O => N-Carbamoylputrescine + H+ + Ammonium  (cytosol)

Lipid Metabolism
1. 7-methyl-octanoyl-ACP malonyl-acyl-carrier-protein C-acyltransferase decarboxylating
   7-methyl-octanoyl-ACP + H+ + Malonyl-[acyl-carrier protein] => 9-methyl-3-oxo-decanoyl-ACP + acyl carrier protein + CO2  (cytosol)
2. 17-methyl-3-hydroxy-hexa-decanoyl-ACP hydro-lyase
   17-methyl-3-hydroxy-hexa-decanoyl-ACP => 17-methyl-trans-hexa-dec-2-enoyl-ACP + H2O  (cytosol)

Arachidonic acid metabolism
1. Carbonyl Reductase (NADPH)
   5(S)-HETE + NADP+ => 5-oxo-(6E,8Z,11Z,14Z)-eicosatetraenoic acid + H+ + NADPH  (cytosol)
2. Arachidonate 5-Lipoxygenase
   15-Hydroperoxyeicosatetraenoic acid + O2 => 5(S),6(S)-epoxy-15(S)-hydroxy-7E,9E,11Z,13E-eicosatetraenoic acid anion; 5(S),6(S)-epoxy-15(S)-HETE + Hydrogen peroxide  (cytosol)

Glycerolipid Synthesis
1. DAGK HP
   1,2-Diacylglycerol Hp specific + ATP => Phosphatidic acid Hp specific + ADP + H+  (cytosol)

Mycolic Acid Biosynthesis
1. MYCON3
   Carboxy hexacosanoyl-CoA + Cyclopropanated keto-meroacid AMP (2 cyclopropane rings) + 2 H2O => Keto mycolate (2 cyclopropanated rings) + AMP + CO2 + CoA + 2 H+  (cytosol)

Oxidative Phosphorylation
1. Thioredoxin reductase (NADPH), EC 1.6.4.5, 1.8.1.9
   Oxidized thioredoxin + H+ + NADPH => Reduced thioredoxin + NADP+  (cytosol)
2. Carnitine-CoA Ligase
   ATP + CoA + L-Carnitine => L-Carnitinyl-CoA + ADP + Phosphate  (cytosol)

Citric Acid Cycle
1. Fumarase, EC 4.2.1.2
   Fumarate + H2O => L-Malate  (cytosol)
2. Malate dehydrogenase (ubiquinone 8 as acceptor)
   Ubiquinone-8 + L-Malate => Oxaloacetate + Ubiquinol-8  (cytosol)

Phosphonate and phosphate metabolism
1. P3PCL
   3-Phosphonopyruvate => Phosphonoacetaldehyde + CO2 + 2 H+  (cytosol)

Fatty acid biosynthesis: Long chain omega-3 synthesis
1. Delta 4 desaturase (14:0/22:6(4Z,7Z,10Z,13Z,16Z,19Z))(PC sn-2)
   2 Ferricytochrome b5 + Phosphatidylcholine(14:0/22:5(7Z,10Z,13Z,16Z,19Z)) + 2 NADH + O2 => 2 Ferrocytochrome b5 + Phosphatidylcholine(14:0/22:6(4Z,7Z,10Z,13Z,16Z,19Z)) + 2 H2O + 2 NAD+  (cytosol)

Glycine and Serine Metabolism
1. Phosphoserine transaminase, EC 2.6.1.52
   3-Phosphohydroxypyruvate + L-Glutamate => O-Phospho-L-serine + 2-Oxoglutarate  (cytosol)

Biosynthesis of unsaturated fatty acids
1. 3-oxoacyl-CoA reductase (18:0), EC 1.1.1.330
   3-Oxooctadecanoyl-CoA + H+ + NADPH => (S)-3-Hydroxyoctadecanoyl-CoA + NADP+  (cytosol)

Phenylalanine metabolism
1. (R)-4-Hydroxyphenyllactate Dehydrogenase
   3-(4-Hydroxyphenyl)pyruvate + H+ + NADH => 3 4 Hydroxyphenyl lactate C9H9O4 + NAD+  (cytosol)

TETRAHYDROBIOPTERIN METABOLISM
1. L-Tryptophan, Tetrahydrobiopterin:Oxygen Oxidoreductase (5-Hydroxylating)
   O2 + Tetrahydrobiopterin + L-Tryptophan => 5-Hydroxy-L-tryptophan + 6,7-Dihydrobiopterin + H2O  (cytosol)

Glutathione metabolism
1. AMP,sulfite:glutathione-disulfide oxidoreductase (adenosine-5'-phosphosulfate-forming), cytosol, EC 1.8.4.9
   Oxidized glutathione + AMP + H+ + Sulfite => Adenosine 5'-phosphosulfate + 2 Reduced glutathione  (cytosol)

Biosynthesis of steroids
1. 5alpha-cholesta-7,24-dien-3beta-ol D24-reductase, EC 1.3.1.72
   5alpha-Cholesta-7,24-dien-3beta-ol + H+ + NADPH => 5alpha-Cholest-7-en-3beta-ol + NADP+  (cytosol)

Iron uptake and metabolism
1. Ferric dicitrate chelation
   2 Citrate + Iron (Fe3+) => Fe(III)dicitrate  (cytosol)

Steroid biosynthesis
1. Squalene mutase (cyclizing), EC 5.4.99.17
   Squalene C30H50 => Diploptene  (cytosol)

Nucleotides
1. UMP kinase (dCTP)
   DCTP C9H12N3O13P3 + UMP => DCDP C9H12N3O10P2 + UDP  (cytosol)

Valine, leucine and isoleucine degradation
1. MADH
   (S)-Methylmalonate semialdehyde + NAD+ => Methylmalonate C4H4O4 + CO2 + NADH  (cytosol)

Glycolysis / Gluconeogenesis
1. Hexokinase (D-glucose:ATP), EC 2.7.1.1, 2.7.1.2
   ATP + D-Glucose => ADP + D-Glucose 6-phosphate + H+  (cytosol)

Vitamin C metabolism
1. Ascorbic Acid Oxidase
   2 Superoxide anion + L-Ascorbate + 3 H+ => Dehydroascorbate + 2 Hydrogen peroxide  (cytosol)

Beta oxidation of unsaturated fatty acids
1. FAD_19
   D2h-dodecanoyl-CoA + NAD+ => Dodecanoyl-CoA + NADH  (cytosol)

Alanine, aspartate and glutamate metabolism
1. HOAS
   Glyoxylate + 2-Oxoglutarate + 3 H+ => 2-hydroxy-3-oxoadipate + CO2  (cytosol)

Aromatic Compound degradation
1. 6-hydroxycyclohex-1-ene-1-carbonyl CoA dehydrogenase, EC 1.1.1.368
   6-Hydroxycyclohex-1-ene-1-carboxyl-CoA + NAD+ => 6-oxocyclohex-1-ene-1-carboxyl-CoA + 5 H+ + NADH  (cytosol)

CYP Metabolism
1. Cytochrome P450 2C8
   Paclitaxel + H+ + NADPH + O2 => Hydroxylated taxol + H2O + NADP+  (cytosol)

Cell Wall/Membrane/Envelope Metabolism
1. N-acetylmuramoyl-L-alanyl-D-glutamyl-L-lysyl-(glycine)-D-alanyl-D-alanine-diphosphoundecaprenyl-N-acetylglucosamine:glycine transferase
   Ditrans,octacis-undecaprenyldiphospho-N-acetyl-(N-acetylglucosaminyl)muramoyl-L-alanyl-gamma-D-isoglutaminyl-L-lysyl-(N6-glycyl)-D-alanyl-D-alanine + 2 Glycine => Ditrans,octacis-undecaprenyldiphospho-N-acetyl-(N-acetylglucosaminyl)muramoyl-L-alanyl-gamma-D-isoglutaminyl-L-lysyl-(glycyl)3-D-alanyl-D-alanine + 2 H2O  (cytosol)
2. Poly(ribitol phosphate) teichoic acid alpha-O-GlcNAc transferase
   (Rbo-P)40-[2-(alphaGlcNac)-Rbo-P]-Gro-P-Gro-P-ManNAc-GlcNAc-PP-undecaprenol + 20 UDP-N-acetyl-D-glucosamine => [2-(betaGlcNac)-Rbo-P]n-[2-(alphaGlcNac)-Rbo-P]-Gro-P-Gro-P-ManNAc-GlcNAc-PP-undecaprenol + H+ + 20 UDP  (cytosol)

Lysine degradation
1. ALDH_1
   H2O + (S)-Methylmalonate semialdehyde + NAD+ => 2 H+ + Methylmalonate C4H4O4 + NADH  (cytosol)

Inositol Metabolism
1. Myo-inositol 1-phosphatase
   Phospho-di-myo-inositol 1,1' phosphate + H2O => Di-myo-inositol 1,1' phosphate + Phosphate  (cytosol)

Transport, extracellular
1. Formation of Prostaglandin I2
   Prostaglandin I2 => 15-Keto-Prostaglandin F2A  (cytosol)

Methanogenesis
1. MCR
   Coenzyme b + Methylcoenzyme m => Methane + Heterodisulfide  (cytosol)

Fatty acid elongation
1. Fatty-acyl-CoA elongation (n-C20:5CoA)
   5 H+ + Malonyl CoA C24H33N7O19P3S + 4 NADPH + O2 + Timnodonyl coenzyme A => Clupanodonyl CoA + CO2 + CoA + 3 H2O + 4 NADP+  (cytosol)
2. Fatty acid biosynthesis (n-C10:0ACP)
   Octanoyl-ACP (n-C8:0ACP) + 3 H+ + Malonyl CoA C24H33N7O19P3S + 2 NADPH => Decanoyl-ACP (n-C10:0ACP) + CO2 + CoA + H2O + 2 NADP+  (cytosol)

Pentose and glucuronate interconversions
1. Ribitol dehydrogenase, EC 1.1.1.56
   Ribitol + NAD+ => D-Ribulose + H+ + NADH  (cytosol)

UREA CYCLE
1. L-Glutamine:pyruvate aminotransferase Glutamate metabolism EC:2.6.1.15
   L-Glutamine + Pyruvate => 2-oxoglutaramate + L-Alanine  (cytosol)

Fatty acid activation
1. Fatty acid  CoA ligase  hexadecenoate
   ATP + CoA + Hexadecenoate (n-C16:1) => AMP + Hexadecenoyl-CoA (n-C16:1CoA) + Diphosphate  (cytosol)

Pantothenate and CoA biosynthesis
1. Poylamine oxidase, EC 1.5.3.16
   N1 Acetylspermine C12H31N4O + H2O + O2 => N1-Acetylspermidine + 3 Aminopropanal C3H8NO + Hydrogen peroxide  (cytosol)

Glycosphingolipid metabolism
1. Lactosylceramide Alpha-2, 3-Sialyltransferase
   CMP-N-acetylneuraminate + Galactosyl glucosyl ceramide => Ganglioside GM3 (homo sapiens) + CMP + H+  (cytosol)
2. Alpha-N-Acetylneuraminate Alpha-2, 8-Sialyltransferase
   Ganglioside GM1 (homo sapiens) + CMP-N-acetylneuraminate => GD1b (homo sapiens) + CMP + H+  (cytosol)

Lipid Biosynthesis
1. Synthesis of 15,16-Dimethyltriacontanedioic acid (C32:0)
   2 Palmitoyl-ACP (n-C16:0ACP) => 15,16-Dimethyltriacontanedioic acid ACP (C32:0 ACP) + acyl carrier protein  (cytosol)

Alternate Carbon and Nitrogen source, Dipeptide Metabolism
1. Beta alanine L alanine dipeptidase
   Beta alanylL alanine + H2O => D-Alanine + L-Alanine  (cytosol)

Aminosugar metabolism
1. UAGDP2
   D-Glucosamine 1-phosphate + H+ + UTP => UDP-glucosamine + Diphosphate  (cytosol)

Vitamin B12 and protoheme metabolism
1. BTS4E
   Dethiobiotin + Sulfurated + S-Adenosyl-L-methionine => Biotin + Unsulfurated + 5'-Deoxyadenosine + L-Methionine  (cytosol)

Xylan Metabolism
1. Exo-xylosidase
   Xylotetraose + 3 H2O => 4 D-Xylose  (cytosol)

N-Glycan biosynthesis
1. Glycolipid 1,6-alpha-D-mannosyltransferase (uterus)
   0.1 Alpha-D-mannosyl-beta-D-mannosyl-diacylchitobiosyldiphosphodolichol, human uterine homolog + GDP-D-mannose => 0.1 (alpha-D-mannosyl)2-beta-D-mannosyl-diacetylchitobiosyldiphosphodolichol, human uterine homolog + GDP C10H12N5O11P2 + H+  (cytosol)

Drug metabolism
1. Thioesterification of ibuprofen R in hepatocytes
   Ibuprofen-R + ATP + CoA => Ibuprofen-CoA-R form + AMP + Diphosphate  (cytosol)

Butanoate metabolism
1. HCO3 equilibration reaction, EC 4.2.1.1
   CO2 + H2O => H+ + Bicarbonate  (cytosol)

Nucleotide Metabolism
1. Nucleoside triphosphate pyrophosphorylase (utp)
   H2O + UTP => Diphosphate + UMP  (cytosol)

GlycolysisGluconeogenesis
1. Glucokinase, EC 2.7.1.2
   ATP + D-Glucose => ADP + Beta D glucose 6 phosphate C6H11O9P + H+  (cytosol)

Porphyrin and chlorophyll metabolism
1. Magnesium-protoporphyrin-IX 13-monomethyl ester,NADPH oxygen oxidoreductase (hydroxylating), EC 1.14.13.81
   13(1)-Hydroxy-magnesium-protoporphyrin IX 13-monomethyl ester + H+ + NADPH + O2 => 13(1)-Oxo-magnesium-protoporphyrin IX 13-monomethyl ester + 2 H2O + NADP+  (cytosol)

LPS Biosynthesis
1. U2GAAT
   (R)-3-Hydroxyoctadecanoyl-[acyl-carrier protein] + UDP-glucosamine => UDP-2-hydroxyoctadecanoyl-D-glucosamine + acyl carrier protein  (cytosol)

Lipids
1. UDP glucosyltransferase  triglucosyl
   0.01 1 2 diacylglycerol C3436H6672O500 + 3 UDPglucose => 0.01 Triglucosyl 1 2 diacylglycerol C5236H9672O2000 + 3 H+ + 3 UDP  (cytosol)

Triacylglycerol Synthesis
1. 1-acylglycerol-3-phosphate O-acyltransferase 1
   Rtotal2coa c + Lysophosphatidic acid (homo sapiens) => Phosphatidic acid (homo sapiens) + CoA  (cytosol)